One subsystem of KBase model GCF_000178975.2, a genome-scale metabolic model of Granulicella tundricola MP5ACTX9: 19 reactions and 26 genes.
The model file names no subsystems; reactions are grouped by the subsystem or pathway that their identifiers have in BiGG, VMH, KEGG or MetaCyc, so a group may be only a fragment of its pathway.

reaction | equation | compartment | EC | gene rule | PMID
ATP:pyruvate 2-O-phosphotransferase | ATP + Pyruvate ⇌ ADP + Phosphoenolpyruvate + H+ | cytosol | 2.7.1.40 | ACIX9_RS13930 | -
2-phospho-D-glycerate hydro-lyase (phosphoenolpyruvate-forming) | 2-Phospho-D-glycerate ⇌ H2O + Phosphoenolpyruvate | cytosol | 4.2.1.11 | ACIX9_RS08110 | -
D-Glyceraldehyde-3-phosphate:NAD+ oxidoreductase(phosphorylating) | NAD + Phosphate + Glyceraldehyde3-phosphate ⇌ NADH + H+ + 1,3-Bisphospho-D-glycerate | cytosol | 1.2.1.12, 1.2.1.59 | ACIX9_RS11260 | -
ATP:3-phospho-D-glycerate 1-phosphotransferase | ATP + 3-Phosphoglycerate ⇌ ADP + 1,3-Bisphospho-D-glycerate | cytosol | 2.7.2.3 | ACIX9_RS11270 | -
3-Phospho-D-glyceroyl phosphate phosphohydrolase | H2O + 1,3-Bisphospho-D-glycerate → Phosphate + H+ + 3-Phosphoglycerate | cytosol | 3.6.1.7 | ACIX9_RS15180 | -
2-Phospho-D-glycerate 2,3-phosphomutase | 2-Phospho-D-glycerate ⇌ 3-Phosphoglycerate | cytosol | 5.4.2.1, 5.4.2.11, 5.4.2.12 | ACIX9_RS09655 | -
GTP:oxaloacetate carboxy-lyase (adding GTP;phosphoenolpyruvate-forming) | Oxaloacetate + GTP → CO2 + GDP + Phosphoenolpyruvate | cytosol | 4.1.1.32 | ACIX9_RS13420 | -
D-glyceraldehyde-3-phosphate aldose-ketose-isomerase | Glyceraldehyde3-phosphate ⇌ Glycerone-phosphate | cytosol | 5.3.1.1 | ACIX9_RS11280 and ACIX9_RS12600 | -
Ethanol:NAD+ oxidoreductase | NAD + Ethanol ⇌ NADH + H+ + Acetaldehyde | cytosol | 1.1.1.1, 1.1.1.71 | ACIX9_RS18140 and ACIX9_RS15190 and ACIX9_RS07195 and ACIX9_RS07135 | -
rxn00544 | TPP + Acetaldehyde ⇌ 2-Hydroxyethyl-ThPP | cytosol | 4.1.1.1 | ACIX9_RS22025 | -
2-(alpha-Hydroxyethyl)thiamine diphosphate:lipoamide | Lipoamide + 2-Hydroxyethyl-ThPP ⇌ TPP + S-Acetyldihydrolipoamide | cytosol | 1.2.4.1 | ACIX9_RS06755 | -
pyruvate:thiamin diphosphate acetaldehydetransferase (decarboxylating) | Pyruvate + TPP + H+ → CO2 + 2-Hydroxyethyl-ThPP | cytosol | 1.2.4.1, 2.2.1.6, 4.1.1.1 | ACIX9_RS22025 or (ACIX9_RS13800 and ACIX9_RS13785) or ACIX9_RS06755 | -
Acetaldehyde:NAD+ oxidoreductase | H2O + NAD + Acetaldehyde → NADH + Acetate + 2 H+ | cytosol | 1.2.1.3, 1.2.1.5 | ACIX9_RS13865 | -
Acetate:CoA ligase (AMP-forming) | ATP + CoA + Acetate ⇌ PPi + AMP + Acetyl-CoA + H+ | cytosol | 6.2.1.1 | ACIX9_RS13680 | -
alpha-D-Glucose 1-phosphate 1,6-phosphomutase | Glucose-1-phosphate ⇌ D-glucose-6-phosphate | cytosol | 5.4.2.2, 5.4.2.5 | ACIX9_RS12610 and ACIX9_RS13405 | -
alpha-D-Glucose 6-phosphate ketol-isomerase | D-glucose-6-phosphate ⇌ beta-D-Glucose 6-phosphate | cytosol | 5.1.3.15, 5.3.1.9 | ACIX9_RS08370 | -
beta-D-Glucose 6-phosphate ketol-isomerase | beta-D-Glucose 6-phosphate ⇌ D-fructose-6-phosphate | cytosol | 5.3.1.9 | ACIX9_RS08370 | -
ATP:beta-D-glucose 6-phosphotransferase | ATP + beta-D-Glucose ⇌ ADP + H+ + beta-D-Glucose 6-phosphate | cytosol | 2.7.1.1, 2.7.1.2 | ACIX9_RS02185 | -
D-glucose 1-epimerase | D-Glucose ⇌ beta-D-Glucose | cytosol | 5.1.3.3 | ACIX9_RS16785 and ACIX9_RS16070 and ACIX9_RS18490 | -

Subsystem: Glycolysis / Gluconeogenesis